One subsystem of Path2Models BMID000000141845, a genome-scale metabolic model of Chloracidobacterium thermophilum (strain B): 22 reactions and 27 genes.
The model assigns no subsystems; reactions are grouped by the KEGG pathway of their KEGG reaction, so a group may be only a fragment of its pathway. Arrows are two-way because the pipeline did not curate directions.

reaction | equation | compartment | EC | gene rule | PMID
Butanoyl-CoA:oxygen 2-oxidoreductase | H(+) + crotonoyl-CoA(4-) + FADH2 ⇌ H(+) + butanoyl-CoA + FAD | intracellular | 1.3.3.6, 1.3.8.1, 1.3.8.7, 1.3.99.-, 1.3.99.2, 1.3.99.3 | Cabther_A0832 or Cabther_B0161 | -
Butanoyl-CoA:(acceptor) 2,3-oxidoreductase | H(+) + NADH(2-) + crotonoyl-CoA(4-) ⇌ butanoyl-CoA + NAD(+) | intracellular | 1.3.1.44, 1.3.8.1, 1.3.99.2 | Cabther_A0832 or Cabther_B0161 | -
Butanoyl-CoA:acetate CoA-transferase | acetyl-CoA(4-) + butyrate ⇌ butanoyl-CoA + acetate | intracellular | 2.8.3.8 | - | -
butanal:NADP+ oxidoreductase (CoA-acylating) | H(+) + butanoyl-CoA + NADPH ⇌ butanal + CoA + NADP(+) | intracellular | 1.2.1.10, 1.2.1.57 | - | -
R03544 | H(+) + NADH(2-) + butanal ⇌ butan-1-ol + NAD(+) | intracellular | 1.1.1.- | - | -
R03545 | H(+) + butanal + NADPH ⇌ butan-1-ol + NADP(+) | intracellular | 1.1.1.- | - | -
(S)-3-Hydroxybutanoyl-CoA:NADP+ oxidoreductase | H(+) + acetoacetyl-CoA(4-) + NADPH ⇌ (S)-3-hydroxybutanoyl-CoA(4-) + NADP(+) | intracellular | 1.1.1.157, 1.1.1.35 | Cabther_A0286 or Cabther_B0060 or Cabther_A1474 or Cabther_B0570 | -
(S)-3-Hydroxybutanoyl-CoA:NAD+ oxidoreductase | H(+) + NADH(2-) + acetoacetyl-CoA(4-) ⇌ (S)-3-hydroxybutanoyl-CoA(4-) + NAD(+) | intracellular | 1.1.1.157, 1.1.1.211, 1.1.1.35 | Cabther_A1474 or Cabther_B0570 or Cabther_A0286 or Cabther_B0060 | -
(S)-3-Hydroxybutanoyl-CoA hydro-lyase | H2O + crotonoyl-CoA(4-) ⇌ (S)-3-hydroxybutanoyl-CoA(4-) | intracellular | 4.2.1.-, 4.2.1.116, 4.2.1.17, 4.2.1.55 | Cabther_A1341 or Cabther_B0570 or Cabther_A2019 or MetaCyc_GHDQ_2375_MONOMER or MetaCyc_GHDQ_2913_MONOMER or MetaCyc_GHDQ_737_MONOMER or MetaCyc_GHDQ_1341_MONOMER or MetaCyc_GHDQ_1583_MONOMER | -
(S)-3-Hydroxybutanoyl-CoA 3-epimerase | (R)-3-hydroxybutanoyl-CoA(4-) ⇌ (S)-3-hydroxybutanoyl-CoA(4-) | intracellular | 5.1.2.3 | Cabther_B0570 | -
Succinate-semialdehyde:NAD+ oxidoreductase | 2 H(+) + NADH(2-) + succinate(2-) ⇌ 4-oxobutanoate + H2O + NAD(+) | intracellular | 1.2.1.16, 1.2.1.24 | MetaCyc_GHDQ_2371_MONOMER | -
4-aminobutanoate:2-oxoglutarate aminotransferase | 4-oxobutanoate + L-glutamate ⇌ 4-aminobutanoate + 2-oxoglutarate | intracellular | 2.6.1.19 | Cabther_A0253 or MetaCyc_GHDQ_253_MONOMER | -
4-aminobutyrate transaminase (pyruvate dependent) | 4-oxobutanoate + L-alanine zwitterion ⇌ 4-aminobutanoate + pyruvate | intracellular | 2.6.1.-, 2.6.1.96 | Cabther_A0253 | -
L-glutamate 1-carboxy-lyase (4-aminobutanoate-forming) | H(+) + L-glutamate ⇌ CO(2) + 4-aminobutanoate | intracellular | 4.1.1.15, 4.1.1.19 | MetaCyc_GHDQ_195_MONOMER | -
pyruvate:ferredoxin 2-oxidoreductase (CoA-acetylating) | H(+) + CO(2) + reduced ferredoxin + acetyl-CoA(4-) ⇌ CoA + oxidized ferredoxin + pyruvate | intracellular | 1.2.7.-, 1.2.7.1 | Cabther_A1164 or Cabther_A2232 | -
Acetyl-CoA:formate C-acetyltransferase | CoA + pyruvate ⇌ acetyl-CoA(4-) + formate | intracellular | 1.97.1.4, 2.3.1.54 | Cabther_A1164 or Cabther_A2232 | -
Acetyl-CoA:acetyl-CoA C-acetyltransferase | CoA + acetoacetyl-CoA(4-) ⇌ 2 acetyl-CoA(4-) | intracellular | 2.3.1.16, 2.3.1.9 | Cabther_A1856 or Cabther_B0569 | -
(S)-3-hydroxy-3-methylglutaryl-CoA acetoacetate-lyase (acetyl-CoA-forming) | acetoacetate + acetyl-CoA(4-) ⇌ (3S)-3-hydroxy-3-methylglutaryl-CoA(5-) | intracellular | 4.1.3.4 | - | -
Succinate-semialdehyde:NADP+ oxidoreductase | 2 H(+) + succinate(2-) + NADPH ⇌ 4-oxobutanoate + H2O + NADP(+) | intracellular | 1.2.1.16, 1.2.1.79 | MetaCyc_GHDQ_2371_MONOMER | -
(3R)-3-Hydroxybutanoyl-CoA hydro-lyase | H2O + crotonoyl-CoA(4-) ⇌ (R)-3-hydroxybutanoyl-CoA(4-) | intracellular | 1.1.1.36, 4.2.1.55 | Cabther_A2019 or MetaCyc_GHDQ_2019_MONOMER | -
R04254 | CoA + poly(3-hydroxybutyrate) ⇌ (R)-3-hydroxybutanoyl-CoA(4-) | intracellular | 2.3.1.- | Cabther_A1342 or Cabther_B0296 | -
Succinate:ubiquinone oxidoreductase | succinate(2-) + Ubiquinone ⇌ Ubiquinol + fumarate(2-) | intracellular | 1.3.5.1 | Cabther_A0552 or Cabther_A0554 or Cabther_A0555 | -

Genes: Cabther_A0832, Cabther_B0161, Cabther_A1474, Cabther_B0570, Cabther_A0286, Cabther_B0060, Cabther_A1341, Cabther_A2019, MetaCyc_GHDQ_2375_MONOMER, MetaCyc_GHDQ_2913_MONOMER, MetaCyc_GHDQ_737_MONOMER, MetaCyc_GHDQ_1341_MONOMER, MetaCyc_GHDQ_1583_MONOMER, Cabther_A1856, Cabther_B0569, Cabther_A0253, MetaCyc_GHDQ_253_MONOMER, MetaCyc_GHDQ_2019_MONOMER, Cabther_A1342, Cabther_B0296, Cabther_A1164, Cabther_A2232, Cabther_A0552, Cabther_A0554, Cabther_A0555, MetaCyc_GHDQ_2371_MONOMER, MetaCyc_GHDQ_195_MONOMER

Subsystem: Butanoate metabolism